One subsystem of model_PKT_Acetone_iML1515 (anicetdji/metabolic-modelling), a genome-scale metabolic model of Escherichia coli str. K-12 substr. MG1655: 24 reactions and 24 genes.
The model file names no subsystems; reactions are grouped by the subsystem or pathway that their identifiers have in BiGG, VMH, KEGG or MetaCyc, so a group may be only a fragment of its pathway.

- D-Erythrose 4-phosphate + H2O + Phosphoenolpyruvate -> 2-Dehydro-3-deoxy-D-arabino-heptonate 7-phosphate + Phosphate in the cytosol. 3-deoxy-D-arabino-heptulosonate 7-phosphate synthetase (EC 2.5.1.54), encoded by aroF [b2601] or aroG [b0754] or aroH [b1704].
- 2-Dehydro-3-deoxy-D-arabino-heptonate 7-phosphate -> 3-Dehydroquinate + Phosphate in the cytosol. 3-dehydroquinate synthase (EC 4.2.3.4), encoded by aroB [b3389].
- 3-Dehydroquinate -> 3-Dehydroshikimate + H2O in the cytosol. 3-dehydroquinate dehydratase, irreversible (EC 4.2.1.10), encoded by aroD [b1693].
- 3-Dehydroshikimate + H+ + Nicotinamide adenine dinucleotide phosphate - reduced <-> Nicotinamide adenine dinucleotide phosphate + Shikimate in the cytosol. Shikimate dehydrogenase (EC 1.1.1.25, 1.1.1.282), encoded by aroE [b3281] or ydiB [b1692].
- ATP + Shikimate -> ADP + H+ + Shikimate 5-phosphate in the cytosol. Shikimate kinase (EC 2.7.1.71), encoded by aroK [b3390] or aroL [b0388].
- Phosphoenolpyruvate + Shikimate 5-phosphate <-> 5-O-(1-Carboxyvinyl)-3-phosphoshikimate + Phosphate in the cytosol. 3-phosphoshikimate 1-carboxyvinyltransferase (EC 2.5.1.19), encoded by aroA [b0908].
- 5-O-(1-Carboxyvinyl)-3-phosphoshikimate -> Chorismate + Phosphate in the cytosol. Chorismate synthase (EC 4.2.3.5), encoded by aroC [b2329].
- Chorismate + L-Glutamine -> Anthranilate + L-Glutamate + H+ + Pyruvate in the cytosol. Anthranilate synthase (EC 4.1.3.27), encoded by trpD [b1263] and trpE [b1264].
- Acetyl-CoA + Anthranilate -> N-Acetylanthranilate + Coenzyme A in the cytosol. Acetyl-CoA:anthranilate acetyltransferase, encoded by nhoA [b1463].
- Anthranilate + 5-Phospho-alpha-D-ribose 1-diphosphate -> Diphosphate + N-(5-Phospho-D-ribosyl)anthranilate in the cytosol. Anthranilate phosphoribosyltransferase (EC 2.4.2.18), encoded by trpD [b1263].
- N-(5-Phospho-D-ribosyl)anthranilate -> 1-(2-Carboxyphenylamino)-1-deoxy-D-ribulose 5-phosphate in the cytosol. Phosphoribosylanthranilate isomerase (irreversible) (EC 5.3.1.24), encoded by trpC [b1262].
- 1-(2-Carboxyphenylamino)-1-deoxy-D-ribulose 5-phosphate + H+ -> C'-(3-Indolyl)-glycerol 3-phosphate + CO2 + H2O in the cytosol. Indole-3-glycerol-phosphate synthase (EC 4.1.1.48), encoded by trpC [b1262].
- C'-(3-Indolyl)-glycerol 3-phosphate + L-Serine -> Glyceraldehyde 3-phosphate + H2O + L-Tryptophan in the cytosol. Tryptophan synthase (indoleglycerol phosphate) (EC 4.2.1.20), encoded by trpA [b1260] and trpB [b1261].
- H2O + L-Tryptophan <-> Indole + Ammonium + Pyruvate in the cytosol. Tryptophanase (L-tryptophan) (EC 4.1.99.1), encoded by tnaA [b3708].
- Indole + L-Serine -> H2O + L-Tryptophan in the cytosol. Tryptophan synthase (indole) (EC 4.2.1.122, 4.2.1.20), encoded by trpA [b1260] and trpB [b1261].
- C'-(3-Indolyl)-glycerol 3-phosphate -> Glyceraldehyde 3-phosphate + Indole in the cytosol. Tryptophan synthase (indoleglycerol phosphate) (EC 4.1.2.8, 4.2.1.20), encoded by trpA [b1260] and trpB [b1261].
- 2-Oxoglutarate + L-Phenylalanine <-> L-Glutamate + Phenylpyruvate in the cytosol. Phenylalanine transaminase (EC 2.6.1.1, 2.6.1.5, 2.6.1.57), encoded by tyrB [b4054] or aspC [b0928] or ilvE [b3770].
- 2-Oxoglutarate + L-Tyrosine <-> 3-(4-Hydroxyphenyl)pyruvate + L-Glutamate in the cytosol. Tyrosine transaminase (EC 2.6.1.1, 2.6.1.5, 2.6.1.57), encoded by tyrB [b4054] or aspC [b0928] or ilvE [b3770].
- Chorismate -> Prephenate in the cytosol. Chorismate mutase (EC 5.4.99.5), encoded by pheA [b2599] or tyrA [b2600].
- Nicotinamide adenine dinucleotide + Prephenate -> 3-(4-Hydroxyphenyl)pyruvate + CO2 + Nicotinamide adenine dinucleotide - reduced in the cytosol. Prephenate dehydrogenase (EC 1.3.1.12), encoded by tyrA [b2600].
- H+ + Prephenate -> CO2 + H2O + Phenylpyruvate in the cytosol. Prephenate dehydratase (EC 4.2.1.51, 4.2.1.91), encoded by pheA [b2599].
- Nicotinamide adenine dinucleotide + Quinate -> 3-Dehydroquinate + 2 H+ + Nicotinamide adenine dinucleotide - reduced in the cytosol. Quinate dehydrogenase (EC 1.1.1.24, 1.1.1.282), encoded by ydiB [b1692].
- Nicotinamide adenine dinucleotide phosphate + Quinate -> 3-Dehydroquinate + 2 H+ + Nicotinamide adenine dinucleotide phosphate - reduced in the cytosol. Quinate dehydrogenase (NADP), encoded by ydiB [b1692].
- H2O + Phosphotyrosine -> Phosphate + L-Tyrosine in the periplasm. Phospho-L-tyrosine phosphatase (periplasmic), encoded by aphA [b4055].

Subsystem: Tyrosine, Tryptophan, and Phenylalanine Metabolism